AGORA2 Escherichia coli E1167: Fatty acid biosynthesis
Organism: Escherichia coli E1167
3 reactions and 2 genes.

- 3-Hydroxy-OPC4-CoA + Nicotinamide adenine dinucleotide <=> 3-Oxo-OPC4-CoA + proton + Nicotinamide adenine dinucleotide - reduced in the cytosol. 3-Hydroxy-OPC4-CoA :NAD+ Oxidoreductase, encoded by ERBG_RS01895 or ERBG_RS12500.
- 3-Hydroxy-OPC6-CoA + Nicotinamide adenine dinucleotide <=> 3-Oxo-OPC6-CoA + proton + Nicotinamide adenine dinucleotide - reduced in the cytosol. 3-Hydroxy-OPC6-CoA:NAD+ Oxidoreductase, encoded by ERBG_RS12500 or ERBG_RS01895.
- 3-Hydroxy-OPC8-CoA + Nicotinamide adenine dinucleotide <=> 3-Oxo-OPC8-CoA + proton + Nicotinamide adenine dinucleotide - reduced in the cytosol. 3-Hydroxy-OPC8-CoA:NAD+ Oxidoreductase, encoded by ERBG_RS12500 or ERBG_RS01895.

Genes: ERBG_RS01895, ERBG_RS12500